# Biosynthesis of amino acids - Flavobacterium agricola
KEGG pathway fag01230
Organism: Flavobacterium agricola (Prokaryotes > Bacteria > Bacteroidota > Flavobacterium)
Genes are placed on KEGG's reference pathway by orthology. The organism may not use every step.
Only part of this genome's gene assignments is listed here.
Class: Pathway map

## Tryptophan biosynthesis, chorismate => tryptophan (module M00023, complete in this genome)
Step 1: Chorismate => Anthranilate. Chorismate + Ammonia <=> Anthranilate + Pyruvate + H2O (R00985, EC 4.1.3.27). Catalysed by anthranilate synthase component I: K5I29_01385; anthranilate synthase component II: K5I29_01380. Alternatively: Chorismate + L-Glutamine <=> Anthranilate + Pyruvate + L-Glutamate (R00986, EC 4.1.3.27). Catalysed by anthranilate synthase component I: K5I29_01385; anthranilate synthase component II: K5I29_01380.
Step 2: Anthranilate => N-(5-Phospho-D-ribosyl)anthranilate. N-(5-Phospho-D-ribosyl)anthranilate + Diphosphate <=> Anthranilate + 5-Phospho-alpha-D-ribose 1-diphosphate (R01073, EC 2.4.2.18). Catalysed by anthranilate phosphoribosyltransferase: trpD (K5I29_01375).
Step 3: N-(5-Phospho-D-ribosyl)anthranilate <=> 1-(2-Carboxyphenylamino)-1-deoxy-D-ribulose 5-phosphate (R03509, EC 5.3.1.24). Catalysed by phosphoribosylanthranilate isomerase: K5I29_01365.
Step 4: 1-(2-Carboxyphenylamino)-1-deoxy-D-ribulose 5-phosphate => Indoleglycerol phosphate. 1-(2-Carboxyphenylamino)-1-deoxy-D-ribulose 5-phosphate <=> Indoleglycerol phosphate + CO2 + H2O (R03508, EC 4.1.1.48). Catalysed by indole-3-glycerol phosphate synthase: trpC (K5I29_01370).
Step 5: Indoleglycerol phosphate => L-Tryptophan. L-Serine + Indoleglycerol phosphate <=> L-Tryptophan + D-Glyceraldehyde 3-phosphate + H2O (R02722, EC 4.2.1.20). Catalysed by tryptophan synthase alpha chain: trpA (K5I29_01355); tryptophan synthase beta chain: trpB (K5I29_01360).

## Pentose phosphate pathway, non-oxidative phase, fructose-6P => ribose-5P (module M00007, complete in this genome)
Step 1: D-Fructose 6-phosphate + D-Glyceraldehyde 3-phosphate <=> D-Erythrose 4-phosphate + D-Xylulose 5-phosphate (R01067, EC 2.2.1.1). Catalysed by transketolase: K5I29_07830, K5I29_07835.
Step 2: D-Erythrose 4-phosphate + D-Fructose 6-phosphate <=> Sedoheptulose 7-phosphate + D-Glyceraldehyde 3-phosphate. Sedoheptulose 7-phosphate + D-Glyceraldehyde 3-phosphate <=> D-Erythrose 4-phosphate + D-Fructose 6-phosphate (R08575, EC 2.2.1.2). Catalysed by transaldolase: fsa (K5I29_04645).
Step 3: Sedoheptulose 7-phosphate + D-Glyceraldehyde 3-phosphate <=> D-Ribose 5-phosphate + D-Xylulose 5-phosphate (R01641, EC 2.2.1.1). Catalysed by transketolase: K5I29_07830, K5I29_07835.
Step 4: D-Xylulose 5-phosphate <=> D-Ribulose 5-phosphate. D-Ribulose 5-phosphate <=> D-Xylulose 5-phosphate (R01529, EC 5.1.3.1). Catalysed by ribulose-phosphate 3-epimerase: rpe (K5I29_08855).
Step 5: D-Ribulose 5-phosphate <=> D-Ribose 5-phosphate. D-Ribose 5-phosphate <=> D-Ribulose 5-phosphate (R01056, EC 5.3.1.6). Catalysed by ribose 5-phosphate isomerase B: rpiB (K5I29_10455).

## Histidine biosynthesis, PRPP => histidine (module M00026, partly present)
Step 1: 5-Phospho-alpha-D-ribose 1-diphosphate => 1-(5-Phospho-D-ribosyl)-ATP. 1-(5-Phospho-D-ribosyl)-ATP + Diphosphate <=> ATP + 5-Phospho-alpha-D-ribose 1-diphosphate (R01071, EC 2.4.2.17). Catalysed by ATP phosphoribosyltransferase: hisG (K5I29_06195).
Step 2: 1-(5-Phospho-D-ribosyl)-ATP => Phosphoribosyl-AMP. 1-(5-Phospho-D-ribosyl)-ATP + H2O <=> Phosphoribosyl-AMP + Diphosphate (R04035, EC 3.6.1.31). Catalysed by phosphoribosyl-AMP cyclohydrolase / phosphoribosyl-ATP pyrophosphohydrolase: K5I29_06160.
Step 3: Phosphoribosyl-AMP => 5-(5-Phospho-D-ribosylaminoformimino)-1-(5-phosphoribosyl)-imidazole-4-carboxamide. Phosphoribosyl-AMP + H2O <=> 5-(5-Phospho-D-ribosylaminoformimino)-1-(5-phosphoribosyl)-imidazole-4-carboxamide (R04037, EC 3.5.4.19). Catalysed by phosphoribosyl-AMP cyclohydrolase / phosphoribosyl-ATP pyrophosphohydrolase: K5I29_06160.
Step 4: 5-(5-Phospho-D-ribosylaminoformimino)-1-(5-phosphoribosyl)-imidazole-4-carboxamide <=> N-(5'-Phospho-D-1'-ribulosylformimino)-5-amino-1-(5''-phospho-D-ribosyl)-4-imidazolecarboxamide (R04640, EC 5.3.1.16). Catalysed by phosphoribosylformimino-5-aminoimidazole carboxamide ribotide isomerase: hisA (K5I29_06170).
Step 5: N-(5'-Phospho-D-1'-ribulosylformimino)-5-amino-1-(5''-phospho-D-ribosyl)-4-imidazolecarboxamide => D-erythro-1-(Imidazol-4-yl)glycerol 3-phosphate. N-(5'-Phospho-D-1'-ribulosylformimino)-5-amino-1-(5''-phospho-D-ribosyl)-4-imidazolecarboxamide + L-Glutamine <=> D-erythro-1-(Imidazol-4-yl)glycerol 3-phosphate + 1-(5'-Phosphoribosyl)-5-amino-4-imidazolecarboxamide + L-Glutamate (R04558, EC 4.3.2.10). Catalysed by imidazole glycerol-phosphate synthase subunit HisH: hisH (K5I29_06175).
Step 6: D-erythro-1-(Imidazol-4-yl)glycerol 3-phosphate => 3-(Imidazol-4-yl)-2-oxopropyl phosphate. D-erythro-1-(Imidazol-4-yl)glycerol 3-phosphate <=> 3-(Imidazol-4-yl)-2-oxopropyl phosphate + H2O (R03457, EC 4.2.1.19). Catalysed by imidazoleglycerol-phosphate dehydratase / histidinol-phosphatase: hisB (K5I29_06180).
Step 7: 3-(Imidazol-4-yl)-2-oxopropyl phosphate => L-Histidinol phosphate. L-Histidinol phosphate + 2-Oxoglutarate <=> 3-(Imidazol-4-yl)-2-oxopropyl phosphate + L-Glutamate (R03243, EC 2.6.1.9). Catalysed by histidinol-phosphate aminotransferase: hisC (K5I29_06185).
Step 8: L-Histidinol phosphate => L-Histidinol. L-Histidinol phosphate + H2O <=> L-Histidinol + Orthophosphate (R03013, EC 3.1.3.15). Catalysed by imidazoleglycerol-phosphate dehydratase / histidinol-phosphatase: hisB.
Step 9: L-Histidinol => L-Histidinal. L-Histidinol + NAD+ <=> L-Histidinal + NADH + H+ (R03012, EC 1.1.1.23). Catalysed by histidinol dehydrogenase: hisD (K5I29_06190).
Step 10: L-Histidinal => L-Histidine. L-Histidinal + H2O + NAD+ <=> L-Histidine + NADH + H+ (R01163, EC 1.1.1.23). Catalysed by histidinol dehydrogenase: hisD.

## Lysine biosynthesis, succinyl-DAP pathway, aspartate => lysine (module M00016, partly present)
Step 1: L-Aspartate => 4-Phospho-L-aspartate. ATP + L-Aspartate <=> ADP + 4-Phospho-L-aspartate (R00480, EC 2.7.2.4). Catalysed by aspartate kinase: K5I29_12085.
Step 2: 4-Phospho-L-aspartate => L-Aspartate 4-semialdehyde. L-Aspartate 4-semialdehyde + Orthophosphate + NADP+ <=> 4-Phospho-L-aspartate + NADPH + H+ (R02291, EC 1.2.1.11). Catalysed by aspartate-semialdehyde dehydrogenase: K5I29_12230.
Step 3: L-Aspartate 4-semialdehyde => (2S,4S)-4-Hydroxy-2,3,4,5-tetrahydrodipicolinate. L-Aspartate 4-semialdehyde + Pyruvate <=> (2S,4S)-4-Hydroxy-2,3,4,5-tetrahydrodipicolinate + H2O (R10147, EC 4.3.3.7). Catalysed by 4-hydroxy-tetrahydrodipicolinate synthase: K5I29_03405, dapA (K5I29_04465).
Step 4: (2S,4S)-4-Hydroxy-2,3,4,5-tetrahydrodipicolinate => 2,3,4,5-Tetrahydrodipicolinate. 2,3,4,5-Tetrahydrodipicolinate + NAD+ + H2O <=> (2S,4S)-4-Hydroxy-2,3,4,5-tetrahydrodipicolinate + NADH + H+ (R04198, EC 1.17.1.8). Catalysed by 4-hydroxy-tetrahydrodipicolinate reductase: dapB (K5I29_07040). Alternatively: 2,3,4,5-Tetrahydrodipicolinate + NADP+ + H2O <=> (2S,4S)-4-Hydroxy-2,3,4,5-tetrahydrodipicolinate + NADPH + H+ (R04199, EC 1.17.1.8). Catalysed by 4-hydroxy-tetrahydrodipicolinate reductase: dapB.
Step 5: 2,3,4,5-Tetrahydrodipicolinate => N-Succinyl-2-L-amino-6-oxoheptanedioate. Succinyl-CoA + 2,3,4,5-Tetrahydrodipicolinate + H2O <=> CoA + N-Succinyl-2-L-amino-6-oxoheptanedioate (R04365, EC 2.3.1.117). Catalysed by 2,3,4,5-tetrahydropyridine-2,6-dicarboxylate N-succinyltransferase: K5I29_07095.
Step 6: N-Succinyl-2-L-amino-6-oxoheptanedioate => N-Succinyl-LL-2,6-diaminoheptanedioate. N-Succinyl-LL-2,6-diaminoheptanedioate + 2-Oxoglutarate <=> N-Succinyl-2-L-amino-6-oxoheptanedioate + L-Glutamate (R04475, EC 2.6.1.17). Catalysed by acetylornithine/N-succinyldiaminopimelate aminotransferase: K5I29_06805, K5I29_07430.
Step 7: N-Succinyl-LL-2,6-diaminoheptanedioate => LL-2,6-Diaminoheptanedioate. Reaction R02734.
Step 8: LL-2,6-Diaminoheptanedioate => meso-2,6-Diaminoheptanedioate. Reaction R02735.
Step 9: meso-2,6-Diaminoheptanedioate => L-Lysine. meso-2,6-Diaminoheptanedioate <=> L-Lysine + CO2 (R00451, EC 4.1.1.20). Catalysed by diaminopimelate decarboxylase: lysA (K5I29_05690).

## Shikimate pathway, phosphoenolpyruvate + erythrose-4P => chorismate (module M00022, partly present)
Step 1: Phosphoenolpyruvate + D-Erythrose 4-phosphate => 2-Dehydro-3-deoxy-D-arabino-heptonate 7-phosphate. Reaction R01826.
Step 2: 2-Dehydro-3-deoxy-D-arabino-heptonate 7-phosphate => 3-Dehydroquinate. 2-Dehydro-3-deoxy-D-arabino-heptonate 7-phosphate <=> 3-Dehydroquinate + Orthophosphate (R03083, EC 4.2.3.4). Catalysed by 3-dehydroquinate synthase: aroB (K5I29_05295).
Step 3: 3-Dehydroquinate => 3-Dehydroshikimate. 3-Dehydroquinate <=> 3-Dehydroshikimate + H2O (R03084, EC 4.2.1.10). Catalysed by 3-dehydroquinate dehydratase II: aroQ (K5I29_00830).
Step 4: 3-Dehydroshikimate => Shikimate. Reaction R02413.
Step 5: Shikimate => Shikimate 3-phosphate. ATP + Shikimate <=> ADP + Shikimate 3-phosphate (R02412, EC 2.7.1.71). Catalysed by shikimate kinase: K5I29_07860.
Step 6: Shikimate 3-phosphate => 5-O-(1-Carboxyvinyl)-3-phosphoshikimate. Phosphoenolpyruvate + Shikimate 3-phosphate <=> Orthophosphate + 5-O-(1-Carboxyvinyl)-3-phosphoshikimate (R03460, EC 2.5.1.19). Catalysed by 3-phosphoshikimate 1-carboxyvinyltransferase: K5I29_08680.
Step 7: 5-O-(1-Carboxyvinyl)-3-phosphoshikimate => Chorismate. 5-O-(1-Carboxyvinyl)-3-phosphoshikimate <=> Chorismate + Orthophosphate (R01714, EC 4.2.3.5). Catalysed by chorismate synthase: aroC (K5I29_04795).

## Glycolysis, core module involving three-carbon compounds (module M00002, partly present)
Step 1: Glycerone phosphate <=> D-Glyceraldehyde 3-phosphate. D-Glyceraldehyde 3-phosphate <=> Glycerone phosphate (R01015, EC 5.3.1.1). Catalysed by triosephosphate isomerase (TIM): tpiA (K5I29_04600).
Step 2: D-Glyceraldehyde 3-phosphate <=> 3-Phospho-D-glyceroyl phosphate. D-Glyceraldehyde 3-phosphate + Orthophosphate + NAD+ <=> 3-Phospho-D-glyceroyl phosphate + NADH + H+ (R01061, EC 1.2.1.12). Catalysed by glyceraldehyde 3-phosphate dehydrogenase (phosphorylating): K5I29_00260, gap (K5I29_01630), gap (K5I29_03825).
Step 3: 3-Phospho-D-glyceroyl phosphate <=> 3-Phospho-D-glycerate. Reaction R01512.
Step 4: 3-Phospho-D-glycerate <=> 2-Phospho-D-glycerate. 2-Phospho-D-glycerate <=> 3-Phospho-D-glycerate (R01518, EC 5.4.2.12). Catalysed by 2,3-bisphosphoglycerate-independent phosphoglycerate mutase: gpmI (K5I29_09070).
Step 5: 2-Phospho-D-glycerate <=> Phosphoenolpyruvate. 2-Phospho-D-glycerate <=> Phosphoenolpyruvate + H2O (R00658, EC 4.2.1.11). Catalysed by enolase 1/2/3: eno (K5I29_00210).
Step 6: Phosphoenolpyruvate => Pyruvate. ATP + Pyruvate <=> ADP + Phosphoenolpyruvate (R00200, EC 2.7.1.40). Catalysed by pyruvate kinase: pyk (K5I29_10235).

## Phenylalanine biosynthesis, chorismate => phenylpyruvate => phenylalanine (module M00024, partly present)
Step 1: Chorismate <=> Prephenate (R01715, EC 5.4.99.5). Catalysed by chorismate mutase: K5I29_08705.
Step 2: Prephenate => Phenylpyruvate. Prephenate <=> Phenylpyruvate + H2O + CO2 (R01373, EC 4.2.1.51). Catalysed by prephenate dehydratase: K5I29_08715.
Step 3: Phenylpyruvate => L-Phenylalanine. L-Phenylalanine + 2-Oxoglutarate <=> Phenylpyruvate + L-Glutamate (R00694, EC 2.6.1.1, 2.6.1.9). Catalysed by aspartate aminotransferase: K5I29_09215; histidinol-phosphate aminotransferase: hisC.

## Tyrosine biosynthesis, chorismate => HPP => tyrosine (module M00025, partly present)
Step 1: Chorismate => Prephenate. Reaction R01715 (K5I29_08705), as in step 1 of module M00024.
Step 2: Prephenate => 3-(4-Hydroxyphenyl)pyruvate. Prephenate + NAD+ <=> 3-(4-Hydroxyphenyl)pyruvate + CO2 + NADH + H+ (R01728, EC 1.3.1.12). Catalysed by prephenate dehydrogenase: K5I29_06355.
Step 3: 3-(4-Hydroxyphenyl)pyruvate => L-Tyrosine. L-Tyrosine + 2-Oxoglutarate <=> 3-(4-Hydroxyphenyl)pyruvate + L-Glutamate (R00734, EC 2.6.1.1, 2.6.1.9). Catalysed by aspartate aminotransferase: K5I29_09215; histidinol-phosphate aminotransferase: hisC.

## Ornithine biosynthesis, glutamate => ornithine (module M00028, partly present)
Step 1: L-Glutamate => N-Acetyl-L-glutamate. Reaction R00259.
Step 2: N-Acetyl-L-glutamate => N-Acetyl-L-glutamate 5-phosphate. ATP + N-Acetyl-L-glutamate <=> ADP + N-Acetyl-L-glutamate 5-phosphate (R02649, EC 2.7.2.8). Catalysed by acetylglutamate kinase: argB (K5I29_06815).
Step 3: N-Acetyl-L-glutamate 5-phosphate => N-Acetyl-L-glutamate 5-semialdehyde. N-Acetyl-L-glutamate 5-semialdehyde + Orthophosphate + NADP+ <=> N-Acetyl-L-glutamate 5-phosphate + NADPH + H+ (R03443, EC 1.2.1.38). Catalysed by N-acetyl-gamma-glutamyl-phosphate reductase: argC (K5I29_06800).
Step 4: N-Acetyl-L-glutamate 5-semialdehyde => N-Acetylornithine. N-Acetylornithine + 2-Oxoglutarate <=> N-Acetyl-L-glutamate 5-semialdehyde + L-Glutamate (R02283, EC 2.6.1.11). Catalysed by acetylornithine/N-succinyldiaminopimelate aminotransferase: K5I29_06805, K5I29_07430.
Step 5: N-Acetylornithine => L-Ornithine. Reaction R00669 or R02282.

## Serine biosynthesis, glycerate-3P => serine (module M00020, partly present)
Step 1: 3-Phospho-D-glycerate <=> 3-Phosphonooxypyruvate. 3-Phospho-D-glycerate + NAD+ <=> 3-Phosphonooxypyruvate + NADH + H+ (R01513, EC 1.1.1.95). Catalysed by D-3-phosphoglycerate dehydrogenase / 2-oxoglutarate reductase: K5I29_04945, K5I29_08080, K5I29_11930.
Step 2: 3-Phosphonooxypyruvate <=> O-Phospho-L-serine. O-Phospho-L-serine + 2-Oxoglutarate <=> 3-Phosphonooxypyruvate + L-Glutamate (R04173, EC 2.6.1.52). Catalysed by phosphoserine aminotransferase: serC (K5I29_04940).
Step 3: O-Phospho-L-serine => L-Serine. Reaction R00582.

## Formaldehyde assimilation, ribulose monophosphate pathway (module M00345, partly present)
Step 1: D-Ribulose 5-phosphate + Formaldehyde <=> D-arabino-Hex-3-ulose 6-phosphate. Reaction R05338.
Step 2: D-arabino-Hex-3-ulose 6-phosphate <=> D-Fructose 6-phosphate. Reaction R05339.
Step 3: D-Fructose 6-phosphate <=> D-Fructose 1,6-bisphosphate. ATP + D-Fructose 6-phosphate <=> ADP + D-Fructose 1,6-bisphosphate (R00756, EC 2.7.1.11). Catalysed by 6-phosphofructokinase 1: pfkA (K5I29_03820).
Step 4: D-Fructose 1,6-bisphosphate <=> D-Glyceraldehyde 3-phosphate. D-Fructose 1,6-bisphosphate <=> Glycerone phosphate + D-Glyceraldehyde 3-phosphate (R01068, EC 4.1.2.13). Catalysed by fructose-bisphosphate aldolase, class II: fbaA (K5I29_13050).

## Citrate cycle, first carbon oxidation, oxaloacetate => 2-oxoglutarate (module M00010, partly present)
Step 1: Oxaloacetate + Acetyl-CoA => Citrate. Citrate + CoA <=> Acetyl-CoA + H2O + Oxaloacetate (R00351, EC 2.3.3.1). Catalysed by citrate synthase: K5I29_08225.
Step 2: Citrate => Isocitrate. Citrate <=> cis-Aconitate + H2O (R01325, EC 4.2.1.3). Catalysed by aconitate hydratase 2 / 2-methylisocitrate dehydratase: K5I29_00235. Then: Isocitrate <=> cis-Aconitate + H2O (R01900, EC 4.2.1.3). Catalysed by aconitate hydratase 2 / 2-methylisocitrate dehydratase: K5I29_00235. Alternatively: Citrate <=> Isocitrate (R01324, EC 4.2.1.3). Catalysed by aconitate hydratase 2 / 2-methylisocitrate dehydratase: K5I29_00235.
Step 3: Isocitrate => 2-Oxoglutarate. Reaction R01899 then R00268 or R00267 or R00709.

## Further reactions
3-Methyl-2-oxobutanoic acid <=> L-Valine. L-Valine + 2-Oxoglutarate <=> 3-Methyl-2-oxobutanoic acid + L-Glutamate (R01214, EC 2.6.1.42). Catalysed by branched-chain amino acid aminotransferase: K5I29_04425, K5I29_07710.
(S)-3-Methyl-2-oxopentanoic acid <=> L-Isoleucine. L-Isoleucine + 2-Oxoglutarate <=> (S)-3-Methyl-2-oxopentanoic acid + L-Glutamate (R02199, EC 2.6.1.42). Catalysed by branched-chain amino acid aminotransferase: K5I29_04425, K5I29_07710.
L-Homocysteine => L-Methionine. 5-Methyltetrahydrofolate + L-Homocysteine <=> Tetrahydrofolate + L-Methionine (R00946, EC 2.1.1.13). Catalysed by 5-methyltetrahydrofolate--homocysteine methyltransferase: metH (K5I29_13175).
L-Citrulline + L-Aspartate => N-(L-Arginino)succinate. ATP + L-Citrulline + L-Aspartate <=> AMP + Diphosphate + N-(L-Arginino)succinate (R01954, EC 6.3.4.5). Catalysed by argininosuccinate synthase: argG (K5I29_06795).
2,3,4,5-Tetrahydrodipicolinate => LL-2,6-Diaminoheptanedioate. LL-2,6-Diaminoheptanedioate + 2-Oxoglutarate <=> 2,3,4,5-Tetrahydrodipicolinate + L-Glutamate + H2O (R07613, EC 2.6.1.83). Catalysed by LL-diaminopimelate aminotransferase: K5I29_08710.
L-Methionine => S-Adenosyl-L-methionine. Orthophosphate + Diphosphate + S-Adenosyl-L-methionine <=> ATP + L-Methionine + H2O (R00177, EC 2.5.1.6). Catalysed by S-adenosylmethionine synthetase: metK (K5I29_13150).
S-Adenosyl-L-homocysteine => S-Ribosyl-L-homocysteine. S-Adenosyl-L-homocysteine + H2O <=> S-Ribosyl-L-homocysteine + Adenine (R00194, EC 3.2.2.9). Catalysed by adenosylhomocysteine nucleosidase: K5I29_03965.
L-Arogenate => L-Phenylalanine. L-Arogenate <=> L-Phenylalanine + H2O + CO2 (R00691, EC 4.2.1.51). Catalysed by prephenate dehydratase: K5I29_08715.
L-Serine => O-Acetyl-L-serine. L-Serine + Acetyl-CoA <=> O-Acetyl-L-serine + CoA (R00586, EC 2.3.1.30). Catalysed by serine O-acetyltransferase: K5I29_01025.
L-Serine + L-Homocysteine => L-Cystathionine. L-Serine + L-Homocysteine <=> L-Cystathionine + H2O (R01290, EC 4.2.1.22). Catalysed by cystathionine beta-synthase: K5I29_02735, K5I29_08360.
D-Ribose 5-phosphate => 5-Phospho-alpha-D-ribose 1-diphosphate. ATP + D-Ribose 5-phosphate <=> AMP + 5-Phospho-alpha-D-ribose 1-diphosphate (R01049, EC 2.7.6.1). Catalysed by ribose-phosphate pyrophosphokinase: K5I29_12025.
L-Aspartate <=> Oxaloacetate. L-Aspartate + 2-Oxoglutarate <=> Oxaloacetate + L-Glutamate (R00355, EC 2.6.1.1). Catalysed by aspartate aminotransferase: K5I29_09215.
L-Glutamate => L-Glutamine. ATP + L-Glutamate + Ammonia <=> ADP + Orthophosphate + L-Glutamine (R00253, EC 6.3.1.2). Catalysed by glutamine synthetase: K5I29_00700.
L-Threonine <=> Glycine. L-Threonine <=> Glycine + Acetaldehyde (R00751, EC 4.1.2.48). Catalysed by threonine aldolase: K5I29_03185.
Glycine <=> L-Serine. 5,10-Methylenetetrahydrofolate + Glycine + H2O <=> Tetrahydrofolate + L-Serine (R00945, EC 2.1.2.1). Catalysed by glycine hydroxymethyltransferase: K5I29_06785.
L-Serine => Pyruvate. L-Serine <=> Pyruvate + Ammonia (R00220, EC 4.3.1.17). Catalysed by L-serine dehydratase: K5I29_05480.
L-Histidinol => L-Histidine. L-Histidinol + 2 NAD+ + H2O <=> L-Histidine + 2 NADH + 2 H+ (R01158, EC 1.1.1.23). Catalysed by histidinol dehydrogenase: hisD.
L-Leucine <=> 4-Methyl-2-oxopentanoate. L-Leucine + 2-Oxoglutarate <=> 4-Methyl-2-oxopentanoate + L-Glutamate (R01090, EC 2.6.1.42). Catalysed by branched-chain amino acid aminotransferase: K5I29_04425, K5I29_07710.

## Modules complete in this genome
Tryptophan biosynthesis, chorismate => tryptophan (M00023)
PRPP biosynthesis, ribose-5P => PRPP (M00005)
Pentose phosphate pathway, non-oxidative phase, fructose-6P => ribose-5P (M00007)
